EMBL GEMs Desulfovibrio legallii KHC7: Transport, Outer Membrane
Organism: Desulfovibrio legallii KHC7
24 reactions and 6 genes.
The model file names no subsystems; reactions are grouped by the subsystem or pathway that their identifiers have in BiGG, VMH, KEGG or MetaCyc, so a group may be only a fragment of its pathway.

reaction | equation | compartment | EC | gene rule | PMID
Ketogluconate transport via diffusion  extracellular to periplasm | 2-Dehydro-D-gluconate [extracellular space] <-> 2-Dehydro-D-gluconate [periplasm] | several | - | - | -
3-methylbutanoic acid transport via diffusion (extracellular to periplasm) | 3-Methylbutanoic acid [extracellular space] <-> 3-Methylbutanoic acid [periplasm] | several | - | WP_092152495.1 or WP_092154096.1 | -
4-hydroxybenzaldehyde transport via diffusion (extracellular to periplasm) | 4-Hydroxybenzaldehyde [extracellular space] <-> 4-Hydroxybenzaldehyde [periplasm] | several | - | WP_092152495.1 or WP_092154096.1 | -
Arsenate transporter (extracellular to periplasm) | Arsenate [extracellular space] <-> Arsenate [periplasm] | several | - | WP_092152495.1 or WP_092154096.1 | -
Butanol transport via diffusion (extracellular to periplasm) | Butanol [extracellular space] <-> Butanol [periplasm] | several | - | WP_092152495.1 or WP_092154096.1 | -
Benzoate transport via diffusion (extracellular to periplasm) | Benzoate [extracellular space] <-> Benzoate [periplasm] | several | - | WP_092152495.1 or WP_092154096.1 | -
Fatty acid (dodecanoate) transport via facilitated irreversible diffusion (extracellular to periplasm) | Dodecanoate (n-C12:0) [extracellular space] -> Dodecanoate (n-C12:0) [periplasm] | several | - | WP_092154662.1 | -
Fe-enterobactin transport via ton system (extracellular) | Fe-enterobactin [extracellular space] + H+ [periplasm] -> H+ [cytosol] + Fe-enterobactin [periplasm] | several | - | - | -
Guanine transport via diffusion (extracellular to periplasm) | Guanine [extracellular space] <-> Guanine [periplasm] | several | - | WP_092152495.1 or WP_092154096.1 | -
Hexadecanoate transport via facilitated irreversible diffusion (extracellular to periplasm) | Hexadecanoate (n-C16:0) [extracellular space] -> Hexadecanoate (n-C16:0) [periplasm] | several | - | WP_092154662.1 | -
Hexadecenoate transport via facilitated irreversible diffusion (extracellular to periplasm) | Hexadecenoate (n-C16:1) [extracellular space] -> Hexadecenoate (n-C16:1) [periplasm] | several | - | WP_092154662.1 | -
Myo-inositol phosphate transport via diffusion (extracellular to periplasm) | Myo-Inositol hexakisphosphate [extracellular space] -> Myo-Inositol hexakisphosphate [periplasm] | several | - | - | -
Octadecanoate transport via facilitated irreversible diffusion (extracellular to periplasm) | Octadecanoate (n-C18:0) [extracellular space] -> Octadecanoate (n-C18:0) [periplasm] | several | - | WP_092154662.1 | -
Octadecenoate (n-C18:1) transport via facilitated irreversible diffusion (extracellular to periplasm) | Octadecenoate (n-C18:1) [extracellular space] -> Octadecenoate (n-C18:1) [periplasm] | several | - | WP_092154662.1 | -
Oxalate:Formate antiporter (extracellular to periplasm) | Oxalate [extracellular space] <-> Oxalate [periplasm] | several | - | WP_092152495.1 or WP_092154096.1 | -
Propanol transport via diffusion (extracellular to periplasm) | 1-Propanol [extracellular space] <-> 1-Propanol [periplasm] | several | - | WP_092152495.1 or WP_092154096.1 | -
Salmochelin S4 Fe III transport via ton system extracellular | H+ [periplasm] + Salmochelin-S4-Fe-III [extracellular space] -> H+ [cytosol] + Salmochelin-S4-Fe-III [periplasm] | several | - | - | -
Toluene  outer membrane porin transport | Toluene [extracellular space] <-> Toluene [periplasm] | several | - | WP_092152495.1 or WP_092154096.1 | -
Tetradecanoate transport via facilitated irreversible diffusion (extracellular to periplasm) | Tetradecanoate (n-C14:0) [extracellular space] -> Tetradecanoate (n-C14:0) [periplasm] | several | - | WP_092154662.1 | -
Tetradecenoate transport via facilitated irreversible diffusion (extracellular to periplasm) | Tetradecenoate (n-C14:1) [extracellular space] -> Tetradecenoate (n-C14:1) [periplasm] | several | - | WP_092154662.1 | -
Novobiocin transport via diffusion (extracellular to periplasm) | Novobiocin [extracellular space] <-> Novobiocin [periplasm] | several | - | none (spontaneous) | -
Novobiocin transport via TolC system | H+ [periplasm] + Novobiocin [periplasm] -> H+ [cytosol] + Novobiocin [extracellular space] | several | - | WP_092152532.1 and WP_092152604.1 and WP_092152605.1 | -
Rifampin transport via diffusion (extracellular to periplasm) | Rifampin [extracellular space] <-> Rifampin [periplasm] | several | - | none (spontaneous) | -
Rifampin transport via TolC system | H+ [periplasm] + Rifampin [periplasm] -> H+ [cytosol] + Rifampin [extracellular space] | several | - | WP_092152532.1 and WP_092152604.1 and WP_092152605.1 | -

Genes: WP_092152495.1, WP_092154096.1, WP_092154662.1, WP_092152532.1, WP_092152604.1, WP_092152605.1